One subsystem of R_bromii_L263 (cumbof/muODE), a genome-scale metabolic model of an organism or community that the file does not name: 6 reactions and 4 genes.

1. glutamine racemase, EC 5.1.1.10, 5.1.1.1
   L-Glutamine ⇌ D-Glutamine  (cytosol)
   Genes: NZ_DS480326_1_28 or NZ_DS480326_1_29 or NZ_DS480329_1_19
   KEGG R00579; MetaNetX MNXR106589

2. serine racemase, EC 5.1.1.10, 5.1.1.1
   L-Serine ⇌ D-Serine  (cytosol)
   Genes: NZ_DS480326_1_28 or NZ_DS480326_1_29 or NZ_DS480329_1_19
   KEGG R00589; MetaNetX MNXR104348

3. ornithine racemase, EC 5.1.1.10, 5.1.1.1
   Ornithine ⇌ D-Ornithine  (cytosol)
   Genes: NZ_DS480326_1_28 or NZ_DS480326_1_29 or NZ_DS480329_1_19
   KEGG R00672; MetaNetX MNXR106636

4. 2-Amino-3-mercaptopropionic acid racemase, EC 5.1.1.10, 5.1.1.1
   L-Cysteine ⇌ D-Cysteine  (cytosol)
   Genes: NZ_DS480326_1_28 or NZ_DS480326_1_29 or NZ_DS480329_1_19
   KEGG R00903; MetaNetX MNXR106740

5. L-2-Aminoadipate:2-oxoglutarate aminotransferase, EC 2.6.1.39
   2-Oxoglutarate + L-2-Aminoadipate ⇌ L-Glutamate + 2-Oxoadipate  (cytosol)
   Genes: NZ_DS480323_1_109
   KEGG R01939; MetaNetX MNXR95160

6. amino-acid racemase, EC 5.1.1.10, 5.1.1.1
   L-Amino acid ⇌ D-Amino acid  (cytosol)
   Genes: NZ_DS480326_1_28 or NZ_DS480326_1_29 or NZ_DS480329_1_19
   KEGG R01265; MetaNetX MNXR106895

Genes: NZ_DS480326_1_28, NZ_DS480326_1_29, NZ_DS480329_1_19, NZ_DS480323_1_109

Subsystem: L-lysine degradation V